# Biosynthesis of amino acids - Paraglaciecola mesophila
KEGG pathway pmes01230
Organism: Paraglaciecola mesophila (Prokaryotes > Bacteria > other Gammaproteobacteria > Paraglaciecola)
Projected from a reference pathway through KEGG orthologs, so not all of it need apply to this organism.
Class: Pathway map

Valine/isoleucine biosynthesis, pyruvate => valine / 2-oxobutanoate => isoleucine (module M00019, complete in this genome)
Step 1: Pyruvate => (S)-2-Acetolactate. (S)-2-Acetolactate + CO2 <=> 2 Pyruvate (R00226, EC 2.2.1.6). Catalysed by acetolactate synthase I/II/III large subunit: FX988_01955, FX988_03060; acetolactate synthase I/III small subunit: FX988_01954.
Step 2: (S)-2-Acetolactate <=> 3-Hydroxy-3-methyl-2-oxobutanoic acid (R05071, EC 1.1.1.86). Catalysed by ketol-acid reductoisomerase: FX988_02687.
Step 3: 3-Hydroxy-3-methyl-2-oxobutanoic acid => (R)-2,3-Dihydroxy-3-methylbutanoate. (R)-2,3-Dihydroxy-3-methylbutanoate + NADP+ <=> 3-Hydroxy-3-methyl-2-oxobutanoic acid + NADPH + H+ (R04440, EC 1.1.1.86). Catalysed by ketol-acid reductoisomerase: FX988_02687.
Alternative to steps 2-3: (S)-2-Acetolactate => (R)-2,3-Dihydroxy-3-methylbutanoate. (R)-2,3-Dihydroxy-3-methylbutanoate + NADP+ <=> (S)-2-Acetolactate + NADPH + H+ (R04439, EC 1.1.1.86). Catalysed by ketol-acid reductoisomerase: FX988_02687.
Step 4: (R)-2,3-Dihydroxy-3-methylbutanoate => 3-Methyl-2-oxobutanoic acid. (R)-2,3-Dihydroxy-3-methylbutanoate <=> 3-Methyl-2-oxobutanoic acid + H2O (R04441, EC 4.2.1.9). Catalysed by dihydroxy-acid dehydratase: FX988_02692.
Step 5: 3-Methyl-2-oxobutanoic acid <=> L-Valine. L-Valine + 2-Oxoglutarate <=> 3-Methyl-2-oxobutanoic acid + L-Glutamate (R01214, EC 2.6.1.42). Catalysed by branched-chain amino acid aminotransferase: FX988_04034.
Step 6: New starting compound: 2-Oxobutanoate => (S)-2-Aceto-2-hydroxybutanoate. Pyruvate + 2-Oxobutanoate <=> (S)-2-Aceto-2-hydroxybutanoate + CO2 (R08648, EC 2.2.1.6). Catalysed by acetolactate synthase I/II/III large subunit: FX988_01955, FX988_03060; acetolactate synthase I/III small subunit: FX988_01954.
Step 7: (S)-2-Aceto-2-hydroxybutanoate <=> (R)-3-Hydroxy-3-methyl-2-oxopentanoate (R05069, EC 1.1.1.86). Catalysed by ketol-acid reductoisomerase: FX988_02687.
Step 8: (R)-3-Hydroxy-3-methyl-2-oxopentanoate => (R)-2,3-Dihydroxy-3-methylpentanoate. (R)-2,3-Dihydroxy-3-methylpentanoate + NADP+ <=> (R)-3-Hydroxy-3-methyl-2-oxopentanoate + NADPH + H+ (R05068, EC 1.1.1.86). Catalysed by ketol-acid reductoisomerase: FX988_02687.
Step 9: (R)-2,3-Dihydroxy-3-methylpentanoate => (S)-3-Methyl-2-oxopentanoic acid. (R)-2,3-Dihydroxy-3-methylpentanoate <=> (S)-3-Methyl-2-oxopentanoic acid + H2O (R05070, EC 4.2.1.9). Catalysed by dihydroxy-acid dehydratase: FX988_02692.
Step 10: (S)-3-Methyl-2-oxopentanoic acid <=> L-Isoleucine. L-Isoleucine + 2-Oxoglutarate <=> (S)-3-Methyl-2-oxopentanoic acid + L-Glutamate (R02199, EC 2.6.1.42). Catalysed by branched-chain amino acid aminotransferase: FX988_04034.

Lysine biosynthesis, succinyl-DAP pathway, aspartate => lysine (module M00016, complete in this genome)
Step 1: L-Aspartate => 4-Phospho-L-aspartate. ATP + L-Aspartate <=> ADP + 4-Phospho-L-aspartate (R00480, EC 2.7.2.4). Catalysed by aspartate kinase: FX988_03505; bifunctional aspartokinase / homoserine dehydrogenase 1: FX988_03344.
Step 2: 4-Phospho-L-aspartate => L-Aspartate 4-semialdehyde. L-Aspartate 4-semialdehyde + Orthophosphate + NADP+ <=> 4-Phospho-L-aspartate + NADPH + H+ (R02291, EC 1.2.1.11). Catalysed by aspartate-semialdehyde dehydrogenase: FX988_03566.
Step 3: L-Aspartate 4-semialdehyde => (2S,4S)-4-Hydroxy-2,3,4,5-tetrahydrodipicolinate. L-Aspartate 4-semialdehyde + Pyruvate <=> (2S,4S)-4-Hydroxy-2,3,4,5-tetrahydrodipicolinate + H2O (R10147, EC 4.3.3.7). Catalysed by 4-hydroxy-tetrahydrodipicolinate synthase: FX988_00833.
Step 4: (2S,4S)-4-Hydroxy-2,3,4,5-tetrahydrodipicolinate => 2,3,4,5-Tetrahydrodipicolinate. 2,3,4,5-Tetrahydrodipicolinate + NAD+ + H2O <=> (2S,4S)-4-Hydroxy-2,3,4,5-tetrahydrodipicolinate + NADH + H+ (R04198, EC 1.17.1.8). Catalysed by 4-hydroxy-tetrahydrodipicolinate reductase: FX988_00354. Alternatively: 2,3,4,5-Tetrahydrodipicolinate + NADP+ + H2O <=> (2S,4S)-4-Hydroxy-2,3,4,5-tetrahydrodipicolinate + NADPH + H+ (R04199, EC 1.17.1.8). Catalysed by 4-hydroxy-tetrahydrodipicolinate reductase: FX988_00354.
Step 5: 2,3,4,5-Tetrahydrodipicolinate => N-Succinyl-2-L-amino-6-oxoheptanedioate. Succinyl-CoA + 2,3,4,5-Tetrahydrodipicolinate + H2O <=> CoA + N-Succinyl-2-L-amino-6-oxoheptanedioate (R04365, EC 2.3.1.117). Catalysed by 2,3,4,5-tetrahydropyridine-2,6-dicarboxylate N-succinyltransferase: FX988_03534.
Step 6: N-Succinyl-2-L-amino-6-oxoheptanedioate => N-Succinyl-LL-2,6-diaminoheptanedioate. N-Succinyl-LL-2,6-diaminoheptanedioate + 2-Oxoglutarate <=> N-Succinyl-2-L-amino-6-oxoheptanedioate + L-Glutamate (R04475, EC 2.6.1.17). Catalysed by acetylornithine/N-succinyldiaminopimelate aminotransferase: FX988_01933, FX988_02779.
Step 7: N-Succinyl-LL-2,6-diaminoheptanedioate => LL-2,6-Diaminoheptanedioate. N-Succinyl-LL-2,6-diaminoheptanedioate + H2O <=> Succinate + LL-2,6-Diaminoheptanedioate (R02734, EC 3.5.1.18). Catalysed by succinyl-diaminopimelate desuccinylase: FX988_00379.
Step 8: LL-2,6-Diaminoheptanedioate <=> meso-2,6-Diaminoheptanedioate (R02735, EC 5.1.1.7). Catalysed by diaminopimelate epimerase: FX988_02408.
Step 9: meso-2,6-Diaminoheptanedioate => L-Lysine. meso-2,6-Diaminoheptanedioate <=> L-Lysine + CO2 (R00451, EC 4.1.1.20). Catalysed by diaminopimelate decarboxylase: FX988_02407.

Histidine biosynthesis, PRPP => histidine (module M00026, complete in this genome)
Step 1: 5-Phospho-alpha-D-ribose 1-diphosphate => 1-(5-Phospho-D-ribosyl)-ATP. 1-(5-Phospho-D-ribosyl)-ATP + Diphosphate <=> ATP + 5-Phospho-alpha-D-ribose 1-diphosphate (R01071, EC 2.4.2.17). Catalysed by ATP phosphoribosyltransferase: FX988_04040.
Step 2: 1-(5-Phospho-D-ribosyl)-ATP => Phosphoribosyl-AMP. 1-(5-Phospho-D-ribosyl)-ATP + H2O <=> Phosphoribosyl-AMP + Diphosphate (R04035, EC 3.6.1.31). Catalysed by phosphoribosyl-AMP cyclohydrolase / phosphoribosyl-ATP pyrophosphohydrolase: FX988_04032.
Step 3: Phosphoribosyl-AMP => 5-(5-Phospho-D-ribosylaminoformimino)-1-(5-phosphoribosyl)-imidazole-4-carboxamide. Phosphoribosyl-AMP + H2O <=> 5-(5-Phospho-D-ribosylaminoformimino)-1-(5-phosphoribosyl)-imidazole-4-carboxamide (R04037, EC 3.5.4.19). Catalysed by phosphoribosyl-AMP cyclohydrolase / phosphoribosyl-ATP pyrophosphohydrolase: FX988_04032.
Step 4: 5-(5-Phospho-D-ribosylaminoformimino)-1-(5-phosphoribosyl)-imidazole-4-carboxamide <=> N-(5'-Phospho-D-1'-ribulosylformimino)-5-amino-1-(5''-phospho-D-ribosyl)-4-imidazolecarboxamide (R04640, EC 5.3.1.16). Catalysed by phosphoribosylformimino-5-aminoimidazole carboxamide ribotide isomerase: FX988_04035.
Step 5: N-(5'-Phospho-D-1'-ribulosylformimino)-5-amino-1-(5''-phospho-D-ribosyl)-4-imidazolecarboxamide => D-erythro-1-(Imidazol-4-yl)glycerol 3-phosphate. N-(5'-Phospho-D-1'-ribulosylformimino)-5-amino-1-(5''-phospho-D-ribosyl)-4-imidazolecarboxamide + L-Glutamine <=> D-erythro-1-(Imidazol-4-yl)glycerol 3-phosphate + 1-(5'-Phosphoribosyl)-5-amino-4-imidazolecarboxamide + L-Glutamate (R04558, EC 4.3.2.10). Catalysed by imidazole glycerol-phosphate synthase subunit HisF: FX988_04033; imidazole glycerol-phosphate synthase subunit HisH: FX988_04036.
Step 6: D-erythro-1-(Imidazol-4-yl)glycerol 3-phosphate => 3-(Imidazol-4-yl)-2-oxopropyl phosphate. D-erythro-1-(Imidazol-4-yl)glycerol 3-phosphate <=> 3-(Imidazol-4-yl)-2-oxopropyl phosphate + H2O (R03457, EC 4.2.1.19). Catalysed by imidazoleglycerol-phosphate dehydratase / histidinol-phosphatase: FX988_04037.
Step 7: 3-(Imidazol-4-yl)-2-oxopropyl phosphate => L-Histidinol phosphate. L-Histidinol phosphate + 2-Oxoglutarate <=> 3-(Imidazol-4-yl)-2-oxopropyl phosphate + L-Glutamate (R03243, EC 2.6.1.9). Catalysed by histidinol-phosphate aminotransferase: FX988_04038.
Step 8: L-Histidinol phosphate => L-Histidinol. L-Histidinol phosphate + H2O <=> L-Histidinol + Orthophosphate (R03013, EC 3.1.3.15). Catalysed by imidazoleglycerol-phosphate dehydratase / histidinol-phosphatase: FX988_04037.
Step 9: L-Histidinol => L-Histidinal. L-Histidinol + NAD+ <=> L-Histidinal + NADH + H+ (R03012, EC 1.1.1.23). Catalysed by histidinol dehydrogenase: FX988_04039.
Step 10: L-Histidinal => L-Histidine. L-Histidinal + H2O + NAD+ <=> L-Histidine + NADH + H+ (R01163, EC 1.1.1.23). Catalysed by histidinol dehydrogenase: FX988_04039.

Shikimate pathway, phosphoenolpyruvate + erythrose-4P => chorismate (module M00022, complete in this genome)
Step 1: Phosphoenolpyruvate + D-Erythrose 4-phosphate => 2-Dehydro-3-deoxy-D-arabino-heptonate 7-phosphate. Phosphoenolpyruvate + D-Erythrose 4-phosphate + H2O <=> 2-Dehydro-3-deoxy-D-arabino-heptonate 7-phosphate + Orthophosphate (R01826, EC 2.5.1.54). Catalysed by 3-deoxy-7-phosphoheptulonate synthase: FX988_00913, FX988_01044.
Step 2: 2-Dehydro-3-deoxy-D-arabino-heptonate 7-phosphate => 3-Dehydroquinate. 2-Dehydro-3-deoxy-D-arabino-heptonate 7-phosphate <=> 3-Dehydroquinate + Orthophosphate (R03083, EC 4.2.3.4). Catalysed by 3-dehydroquinate synthase: FX988_01919.
Step 3: 3-Dehydroquinate => 3-Dehydroshikimate. 3-Dehydroquinate <=> 3-Dehydroshikimate + H2O (R03084, EC 4.2.1.10). Catalysed by 3-dehydroquinate dehydratase II: FX988_02522.
Step 4: 3-Dehydroshikimate => Shikimate. Shikimate + NADP+ <=> 3-Dehydroshikimate + NADPH + H+ (R02413, EC 1.1.1.25). Catalysed by shikimate dehydrogenase: FX988_02592.
Step 5: Shikimate => Shikimate 3-phosphate. ATP + Shikimate <=> ADP + Shikimate 3-phosphate (R02412, EC 2.7.1.71). Catalysed by shikimate kinase: FX988_01918.
Step 6: Shikimate 3-phosphate => 5-O-(1-Carboxyvinyl)-3-phosphoshikimate. Phosphoenolpyruvate + Shikimate 3-phosphate <=> Orthophosphate + 5-O-(1-Carboxyvinyl)-3-phosphoshikimate (R03460, EC 2.5.1.19). Catalysed by 3-phosphoshikimate 1-carboxyvinyltransferase: FX988_00822.
Step 7: 5-O-(1-Carboxyvinyl)-3-phosphoshikimate => Chorismate. 5-O-(1-Carboxyvinyl)-3-phosphoshikimate <=> Chorismate + Orthophosphate (R01714, EC 4.2.3.5). Catalysed by chorismate synthase: FX988_01093.

Tryptophan biosynthesis, chorismate => tryptophan (module M00023, complete in this genome)
Step 1: Chorismate => Anthranilate. Chorismate + Ammonia <=> Anthranilate + Pyruvate + H2O (R00985, EC 4.1.3.27). Catalysed by anthranilate synthase component I: FX988_01198; anthranilate synthase component II: FX988_01199. Alternatively: Chorismate + L-Glutamine <=> Anthranilate + Pyruvate + L-Glutamate (R00986, EC 4.1.3.27). Catalysed by anthranilate synthase component I: FX988_01198; anthranilate synthase component II: FX988_01199.
Step 2: Anthranilate => N-(5-Phospho-D-ribosyl)anthranilate. N-(5-Phospho-D-ribosyl)anthranilate + Diphosphate <=> Anthranilate + 5-Phospho-alpha-D-ribose 1-diphosphate (R01073, EC 2.4.2.18). Catalysed by anthranilate phosphoribosyltransferase: FX988_01200.
Step 3: N-(5-Phospho-D-ribosyl)anthranilate <=> 1-(2-Carboxyphenylamino)-1-deoxy-D-ribulose 5-phosphate (R03509, EC 5.3.1.24). Catalysed by indole-3-glycerol phosphate synthase / phosphoribosylanthranilate isomerase: FX988_01201.
Step 4: 1-(2-Carboxyphenylamino)-1-deoxy-D-ribulose 5-phosphate => Indoleglycerol phosphate. 1-(2-Carboxyphenylamino)-1-deoxy-D-ribulose 5-phosphate <=> Indoleglycerol phosphate + CO2 + H2O (R03508, EC 4.1.1.48). Catalysed by indole-3-glycerol phosphate synthase / phosphoribosylanthranilate isomerase: FX988_01201.
Step 5: Indoleglycerol phosphate => L-Tryptophan. L-Serine + Indoleglycerol phosphate <=> L-Tryptophan + D-Glyceraldehyde 3-phosphate + H2O (R02722, EC 4.2.1.20). Catalysed by tryptophan synthase alpha chain: FX988_01203; tryptophan synthase beta chain: FX988_01202.

Glycolysis, core module involving three-carbon compounds (module M00002, complete in this genome)
Step 1: Glycerone phosphate <=> D-Glyceraldehyde 3-phosphate. D-Glyceraldehyde 3-phosphate <=> Glycerone phosphate (R01015, EC 5.3.1.1). Catalysed by triosephosphate isomerase (TIM): FX988_01058.
Step 2: D-Glyceraldehyde 3-phosphate <=> 3-Phospho-D-glyceroyl phosphate. D-Glyceraldehyde 3-phosphate + Orthophosphate + NAD+ <=> 3-Phospho-D-glyceroyl phosphate + NADH + H+ (R01061, EC 1.2.1.12). Catalysed by glyceraldehyde 3-phosphate dehydrogenase (phosphorylating): FX988_00994, FX988_01000.
Step 3: 3-Phospho-D-glyceroyl phosphate <=> 3-Phospho-D-glycerate. ATP + 3-Phospho-D-glycerate <=> ADP + 3-Phospho-D-glyceroyl phosphate (R01512, EC 2.7.2.3). Catalysed by phosphoglycerate kinase: FX988_03602.
Step 4: 3-Phospho-D-glycerate <=> 2-Phospho-D-glycerate. 2-Phospho-D-glycerate <=> 3-Phospho-D-glycerate (R01518, EC 5.4.2.12). Catalysed by 2,3-bisphosphoglycerate-independent phosphoglycerate mutase: FX988_03306.
Step 5: 2-Phospho-D-glycerate <=> Phosphoenolpyruvate. 2-Phospho-D-glycerate <=> Phosphoenolpyruvate + H2O (R00658, EC 4.2.1.11). Catalysed by enolase 1/2/3: FX988_03665.
Step 6: Phosphoenolpyruvate => Pyruvate. ATP + Pyruvate <=> ADP + Phosphoenolpyruvate (R00200, EC 2.7.1.40). Catalysed by pyruvate kinase: FX988_01759.

Threonine biosynthesis, aspartate => homoserine => threonine (module M00018, complete in this genome)
Step 1: L-Aspartate => 4-Phospho-L-aspartate. Reaction R00480 (FX988_03505, FX988_03344), as in step 1 of module M00016.
Step 2: 4-Phospho-L-aspartate => L-Aspartate 4-semialdehyde. Reaction R02291 (FX988_03566), as in step 2 of module M00016.
Step 3: L-Aspartate 4-semialdehyde => L-Homoserine. L-Homoserine + NAD+ <=> L-Aspartate 4-semialdehyde + NADH + H+ (R01773, EC 1.1.1.3). Catalysed by bifunctional aspartokinase / homoserine dehydrogenase 1: FX988_03344. Alternatively: L-Homoserine + NADP+ <=> L-Aspartate 4-semialdehyde + NADPH + H+ (R01775, EC 1.1.1.3). Catalysed by bifunctional aspartokinase / homoserine dehydrogenase 1: FX988_03344.
Step 4: L-Homoserine => O-Phospho-L-homoserine. ATP + L-Homoserine <=> ADP + O-Phospho-L-homoserine (R01771, EC 2.7.1.39). Catalysed by homoserine kinase: FX988_03345.
Step 5: O-Phospho-L-homoserine => L-Threonine. O-Phospho-L-homoserine + H2O <=> L-Threonine + Orthophosphate (R01466, EC 4.2.3.1). Catalysed by threonine synthase: FX988_03346.

Ornithine biosynthesis, glutamate => ornithine (module M00028, complete in this genome)
Step 1: L-Glutamate => N-Acetyl-L-glutamate. Acetyl-CoA + L-Glutamate <=> CoA + N-Acetyl-L-glutamate (R00259, EC 2.3.1.1). Catalysed by amino-acid N-acetyltransferase: FX988_01750.
Step 2: N-Acetyl-L-glutamate => N-Acetyl-L-glutamate 5-phosphate. ATP + N-Acetyl-L-glutamate <=> ADP + N-Acetyl-L-glutamate 5-phosphate (R02649, EC 2.7.2.8). Catalysed by acetylglutamate kinase: FX988_01746.
Step 3: N-Acetyl-L-glutamate 5-phosphate => N-Acetyl-L-glutamate 5-semialdehyde. N-Acetyl-L-glutamate 5-semialdehyde + Orthophosphate + NADP+ <=> N-Acetyl-L-glutamate 5-phosphate + NADPH + H+ (R03443, EC 1.2.1.38). Catalysed by N-acetyl-gamma-glutamyl-phosphate reductase: FX988_01745.
Step 4: N-Acetyl-L-glutamate 5-semialdehyde => N-Acetylornithine. N-Acetylornithine + 2-Oxoglutarate <=> N-Acetyl-L-glutamate 5-semialdehyde + L-Glutamate (R02283, EC 2.6.1.11). Catalysed by acetylornithine/N-succinyldiaminopimelate aminotransferase: FX988_01933, FX988_02779.
Step 5: N-Acetylornithine => L-Ornithine. N-Acetylornithine + H2O <=> Acetate + L-Ornithine (R00669, EC 3.5.1.16). Catalysed by acetylornithine deacetylase: FX988_01744.

Pentose phosphate pathway, non-oxidative phase, fructose-6P => ribose-5P (module M00007, complete in this genome)
Step 1: D-Fructose 6-phosphate + D-Glyceraldehyde 3-phosphate <=> D-Erythrose 4-phosphate + D-Xylulose 5-phosphate (R01067, EC 2.2.1.1). Catalysed by transketolase: FX988_03600.
Step 2: D-Erythrose 4-phosphate + D-Fructose 6-phosphate <=> Sedoheptulose 7-phosphate + D-Glyceraldehyde 3-phosphate. Sedoheptulose 7-phosphate + D-Glyceraldehyde 3-phosphate <=> D-Erythrose 4-phosphate + D-Fructose 6-phosphate (R08575, EC 2.2.1.2). Catalysed by transaldolase: FX988_03295.
Step 3: Sedoheptulose 7-phosphate + D-Glyceraldehyde 3-phosphate <=> D-Ribose 5-phosphate + D-Xylulose 5-phosphate (R01641, EC 2.2.1.1). Catalysed by transketolase: FX988_03600.
Step 4: D-Xylulose 5-phosphate <=> D-Ribulose 5-phosphate. D-Ribulose 5-phosphate <=> D-Xylulose 5-phosphate (R01529, EC 5.1.3.1). Catalysed by ribulose-phosphate 3-epimerase: FX988_01925.
Step 5: D-Ribulose 5-phosphate <=> D-Ribose 5-phosphate. D-Ribose 5-phosphate <=> D-Ribulose 5-phosphate (R01056, EC 5.3.1.6). Catalysed by ribose 5-phosphate isomerase A: FX988_03432.

Citrate cycle, first carbon oxidation, oxaloacetate => 2-oxoglutarate (module M00010, complete in this genome)
Step 1: Oxaloacetate + Acetyl-CoA => Citrate. Citrate + CoA <=> Acetyl-CoA + H2O + Oxaloacetate (R00351, EC 2.3.3.1, 2.3.3.5). Catalysed by citrate synthase: FX988_00079; 2-methylcitrate synthase: FX988_01270.
Step 2: Citrate => Isocitrate. Citrate <=> cis-Aconitate + H2O (R01325, EC 4.2.1.3). Catalysed by aconitate hydratase: FX988_01415; aconitate hydratase 2 / 2-methylisocitrate dehydratase: FX988_03502. Then: Isocitrate <=> cis-Aconitate + H2O (R01900, EC 4.2.1.3). Catalysed by aconitate hydratase: FX988_01415; aconitate hydratase 2 / 2-methylisocitrate dehydratase: FX988_03502. Alternatively: Citrate <=> Isocitrate (R01324, EC 4.2.1.3). Catalysed by aconitate hydratase: FX988_01415; aconitate hydratase 2 / 2-methylisocitrate dehydratase: FX988_03502.
Step 3: Isocitrate => 2-Oxoglutarate. Isocitrate + NADP+ <=> Oxalosuccinate + NADPH + H+ (R01899, EC 1.1.1.42). Catalysed by isocitrate dehydrogenase: FX988_00297. Then: Oxalosuccinate <=> 2-Oxoglutarate + CO2 (R00268, EC 1.1.1.42). Catalysed by isocitrate dehydrogenase: FX988_00297. Alternatively: Isocitrate + NADP+ <=> 2-Oxoglutarate + CO2 + NADPH + H+ (R00267, EC 1.1.1.42). Catalysed by isocitrate dehydrogenase: FX988_00297. Alternatively: Isocitrate + NAD+ <=> 2-Oxoglutarate + CO2 + NADH + H+ (R00709, EC 1.1.1.41). Catalysed by isocitrate dehydrogenase (NAD+): FX988_03711.

Serine biosynthesis, glycerate-3P => serine (module M00020, complete in this genome)
Step 1: 3-Phospho-D-glycerate <=> 3-Phosphonooxypyruvate. 3-Phospho-D-glycerate + NAD+ <=> 3-Phosphonooxypyruvate + NADH + H+ (R01513, EC 1.1.1.95). Catalysed by D-3-phosphoglycerate dehydrogenase / 2-oxoglutarate reductase: FX988_01546.
Step 2: 3-Phosphonooxypyruvate <=> O-Phospho-L-serine. O-Phospho-L-serine + 2-Oxoglutarate <=> 3-Phosphonooxypyruvate + L-Glutamate (R04173, EC 2.6.1.52). Catalysed by phosphoserine aminotransferase: FX988_00823.
Step 3: O-Phospho-L-serine => L-Serine. O-Phospho-L-serine + H2O <=> L-Serine + Orthophosphate (R00582, EC 3.1.3.3). Catalysed by phosphoserine phosphatase: FX988_01423.

Proline biosynthesis, glutamate => proline (module M00015, complete in this genome)
Step 1: L-Glutamate => L-Glutamyl 5-phosphate. ATP + L-Glutamate <=> ADP + L-Glutamyl 5-phosphate (R00239, EC 2.7.2.11). Catalysed by glutamate 5-kinase: FX988_02675, FX988_02902.
Step 2: L-Glutamyl 5-phosphate => L-Glutamate 5-semialdehyde. L-Glutamate 5-semialdehyde + Orthophosphate + NADP+ <=> L-Glutamyl 5-phosphate + NADPH + H+ (R03313, EC 1.2.1.41). Catalysed by glutamate-5-semialdehyde dehydrogenase: FX988_02676, FX988_02903.
Step 3: L-Glutamate 5-semialdehyde => (S)-1-Pyrroline-5-carboxylate. L-Glutamate 5-semialdehyde <=> (S)-1-Pyrroline-5-carboxylate + H2O (R03314). Non-enzymatic.
Step 4: (S)-1-Pyrroline-5-carboxylate => L-Proline. L-Proline + NADP+ <=> (S)-1-Pyrroline-5-carboxylate + NADPH + H+ (R01251, EC 1.5.1.2). Catalysed by pyrroline-5-carboxylate reductase: FX988_03195.

Arginine biosynthesis, ornithine => arginine (module M00844, complete in this genome)
Step 1: Carbamoyl phosphate + L-Ornithine => L-Citrulline. Carbamoyl phosphate + L-Ornithine <=> Orthophosphate + L-Citrulline (R01398, EC 2.1.3.3). Catalysed by ornithine carbamoyltransferase: FX988_01747.
Step 2: L-Citrulline + L-Aspartate => N-(L-Arginino)succinate. ATP + L-Citrulline + L-Aspartate <=> AMP + Diphosphate + N-(L-Arginino)succinate (R01954, EC 6.3.4.5). Catalysed by argininosuccinate synthase: FX988_01748.
Step 3: N-(L-Arginino)succinate => L-Arginine + Fumarate. N-(L-Arginino)succinate <=> Fumarate + L-Arginine (R01086, EC 4.3.2.1). Catalysed by argininosuccinate lyase: FX988_01749.

Cysteine biosynthesis, serine => cysteine (module M00021, complete in this genome)
Step 1: L-Serine => O-Acetyl-L-serine. L-Serine + Acetyl-CoA <=> O-Acetyl-L-serine + CoA (R00586, EC 2.3.1.30). Catalysed by serine O-acetyltransferase: FX988_01466, FX988_01632, FX988_02412.
Step 2: O-Acetyl-L-serine + Hydrogen sulfide => L-Cysteine. O-Acetyl-L-serine + Hydrogen sulfide <=> L-Cysteine + Acetate (R00897, EC 2.5.1.47). Catalysed by cysteine synthase: FX988_00149, FX988_00884.

Methionine biosynthesis, aspartate => homoserine => methionine (module M00017, partly present)
Step 1: L-Aspartate => 4-Phospho-L-aspartate. Reaction R00480 (FX988_03505, FX988_03344), as in step 1 of module M00016.
Step 2: 4-Phospho-L-aspartate => L-Aspartate 4-semialdehyde. Reaction R02291 (FX988_03566), as in step 2 of module M00016.
Step 3: L-Aspartate 4-semialdehyde => L-Homoserine. Reaction R01773 (FX988_03344), as in step 3 of module M00018. Alternatively: Reaction R01775 (FX988_03344), as in step 3 of module M00018.
Step 4: L-Homoserine => O-Succinyl-L-homoserine. Succinyl-CoA + L-Homoserine <=> CoA + O-Succinyl-L-homoserine (R01777, EC 2.3.1.46). Catalysed by homoserine O-acetyltransferase/O-succinyltransferase: FX988_00574; homoserine O-succinyltransferase/O-acetyltransferase: FX988_03889.
Step 5: O-Succinyl-L-homoserine => L-Cystathionine. Reaction R03260. No gene is listed for this step.
Step 6: From the product of step 3: L-Homoserine => O-Phospho-L-homoserine. Reaction R01771 (FX988_03345), as in step 4 of module M00018.
Step 7: O-Phospho-L-homoserine => L-Cystathionine. Reaction R13363. No gene is listed for this step.
Step 8: L-Cystathionine => L-Homocysteine. L-Cystathionine + H2O <=> L-Homocysteine + Ammonia + Pyruvate (R01286, EC 4.4.1.13). Catalysed by cysteine-S-conjugate beta-lyase: FX988_03289.
Step 9: L-Homocysteine => L-Methionine. 5-Methyltetrahydrofolate + L-Homocysteine <=> Tetrahydrofolate + L-Methionine (R00946, EC 2.1.1.13). Catalysed by 5-methyltetrahydrofolate--homocysteine methyltransferase: FX988_03891. Alternatively: 5-Methyltetrahydropteroyltri-L-glutamate + L-Homocysteine <=> Tetrahydropteroyltri-L-glutamate + L-Methionine (R04405, EC 2.1.1.14). Catalysed by 5-methyltetrahydropteroyltriglutamate--homocysteine methyltransferase: FX988_01807.

Phenylalanine biosynthesis, chorismate => phenylpyruvate => phenylalanine (module M00024, partly present)
Step 1: Chorismate <=> Prephenate (R01715, EC 5.4.99.5). Catalysed by chorismate mutase / prephenate dehydratase: FX988_01041; chorismate mutase / prephenate dehydrogenase: FX988_01043.
Step 2: Prephenate => Phenylpyruvate. Prephenate <=> Phenylpyruvate + H2O + CO2 (R01373, EC 4.2.1.51). Catalysed by chorismate mutase / prephenate dehydratase: FX988_01041.
Step 3: Phenylpyruvate => L-Phenylalanine. L-Phenylalanine + 2-Oxoglutarate <=> Phenylpyruvate + L-Glutamate (R00694, EC 2.6.1.1, 2.6.1.9). Catalysed by aspartate aminotransferase: FX988_02346; histidinol-phosphate aminotransferase: FX988_04038.

Tyrosine biosynthesis, chorismate => HPP => tyrosine (module M00025, partly present)
Step 1: Chorismate => Prephenate. Reaction R01715 (FX988_01041, FX988_01043), as in step 1 of module M00024.
Step 2: Prephenate => 3-(4-Hydroxyphenyl)pyruvate. Prephenate + NAD+ <=> 3-(4-Hydroxyphenyl)pyruvate + CO2 + NADH + H+ (R01728, EC 1.3.1.12). Catalysed by chorismate mutase / prephenate dehydrogenase: FX988_01043.
Step 3: 3-(4-Hydroxyphenyl)pyruvate => L-Tyrosine. L-Tyrosine + 2-Oxoglutarate <=> 3-(4-Hydroxyphenyl)pyruvate + L-Glutamate (R00734, EC 2.6.1.1, 2.6.1.9). Catalysed by aspartate aminotransferase: FX988_02346; histidinol-phosphate aminotransferase: FX988_04038.

Isoleucine biosynthesis, pyruvate => 2-oxobutanoate (module M00535, partly present)
Step 1: Pyruvate => (R)-2-Methylmalate. Reaction R07399. No gene is listed for this step.
Step 2: (R)-2-Methylmalate => 2-Methylmaleate. (R)-2-Methylmalate <=> 2-Methylmaleate + H2O (R03896, EC 4.2.1.35). Catalysed by 3-isopropylmalate/(R)-2-methylmalate dehydratase large subunit: FX988_03661, FX988_04136; 3-isopropylmalate/(R)-2-methylmalate dehydratase small subunit: FX988_03660, FX988_04137.
Step 3: 2-Methylmaleate => D-erythro-3-Methylmalate. 2-Methylmaleate + H2O <=> D-erythro-3-Methylmalate (R03898, EC 4.2.1.35). Catalysed by 3-isopropylmalate/(R)-2-methylmalate dehydratase large subunit: FX988_03661, FX988_04136; 3-isopropylmalate/(R)-2-methylmalate dehydratase small subunit: FX988_03660, FX988_04137.
Step 4: D-erythro-3-Methylmalate => 2-Oxobutanoate. 2-Oxobutanoate + CO2 + NADH + H+ <=> D-erythro-3-Methylmalate + NAD+ (R00994, EC 1.1.1.85). Catalysed by 3-isopropylmalate dehydrogenase: FX988_03662.

Further reactions
N-Acetyl-L-citrulline => L-Citrulline. N-Acetyl-L-citrulline + H2O <=> Acetate + L-Citrulline (R09107, EC 3.5.1.16). Catalysed by acetylornithine deacetylase: FX988_01744.
L-Threonine => 2-Oxobutanoate. L-Threonine <=> 2-Oxobutanoate + Ammonia (R00996, EC 4.3.1.19). Catalysed by threonine dehydratase: FX988_02693.
L-Methionine => S-Adenosyl-L-methionine. Orthophosphate + Diphosphate + S-Adenosyl-L-methionine <=> ATP + L-Methionine + H2O (R00177, EC 2.5.1.6). Catalysed by S-adenosylmethionine synthetase: FX988_03599.
S-Adenosyl-L-homocysteine => S-Ribosyl-L-homocysteine. S-Adenosyl-L-homocysteine + H2O <=> S-Ribosyl-L-homocysteine + Adenine (R00194, EC 3.2.2.9). Catalysed by adenosylhomocysteine nucleosidase: FX988_02026, FX988_02057.
D-Fructose 6-phosphate <=> D-Fructose 1,6-bisphosphate. ATP + D-Fructose 6-phosphate <=> ADP + D-Fructose 1,6-bisphosphate (R00756, EC 2.7.1.11). Catalysed by ATP-dependent phosphofructokinase / diphosphate-dependent phosphofructokinase: FX988_00480.
D-Fructose 1,6-bisphosphate <=> D-Glyceraldehyde 3-phosphate. D-Fructose 1,6-bisphosphate <=> Glycerone phosphate + D-Glyceraldehyde 3-phosphate (R01068, EC 4.1.2.13). Catalysed by fructose-bisphosphate aldolase, class I: FX988_03603.
L-Arogenate => L-Phenylalanine. L-Arogenate <=> L-Phenylalanine + H2O + CO2 (R00691, EC 4.2.1.51). Catalysed by chorismate mutase / prephenate dehydratase: FX988_01041.
D-Ribose 5-phosphate => 5-Phospho-alpha-D-ribose 1-diphosphate. ATP + D-Ribose 5-phosphate <=> AMP + 5-Phospho-alpha-D-ribose 1-diphosphate (R01049, EC 2.7.6.1). Catalysed by ribose-phosphate pyrophosphokinase: FX988_00019.
3-Methyl-2-oxobutanoic acid => alpha-Isopropylmalate. alpha-Isopropylmalate + CoA <=> Acetyl-CoA + 3-Methyl-2-oxobutanoic acid + H2O (R01213, EC 2.3.3.13). Catalysed by 2-isopropylmalate synthase: FX988_03663, FX988_04089.
alpha-Isopropylmalate => (2R,3S)-3-Isopropylmalate. (2R,3S)-3-Isopropylmalate <=> alpha-Isopropylmalate (R10170, EC 4.2.1.33). Catalysed by 3-isopropylmalate/(R)-2-methylmalate dehydratase large subunit: FX988_03661, FX988_04136; 3-isopropylmalate/(R)-2-methylmalate dehydratase small subunit: FX988_03660, FX988_04137.
(2R,3S)-3-Isopropylmalate => 4-Methyl-2-oxopentanoate. (2R,3S)-3-Isopropylmalate + NAD+ <=> 4-Methyl-2-oxopentanoate + CO2 + NADH + H+ (R10052, EC 1.1.1.85). Catalysed by 3-isopropylmalate dehydrogenase: FX988_03662.
L-Aspartate <=> Oxaloacetate. L-Aspartate + 2-Oxoglutarate <=> Oxaloacetate + L-Glutamate (R00355, EC 2.6.1.1). Catalysed by aspartate aminotransferase: FX988_02346.
L-Aspartate => L-Asparagine. ATP + L-Aspartate + L-Glutamine + H2O <=> AMP + Diphosphate + L-Asparagine + L-Glutamate (R00578, EC 6.3.5.4). Catalysed by asparagine synthase (glutamine-hydrolysing): FX988_00830, FX988_01507, FX988_03856, FX988_03960.
L-Glutamate => L-Glutamine. ATP + L-Glutamate + Ammonia <=> ADP + Orthophosphate + L-Glutamine (R00253, EC 6.3.1.2). Catalysed by glutamine synthetase: FX988_01697, FX988_02845.
L-Glutamine => L-Glutamate. 2 L-Glutamate + NADP+ <=> L-Glutamine + 2-Oxoglutarate + NADPH + H+ (R00114, EC 1.4.1.13). Catalysed by glutamate synthase (NADPH) large chain: FX988_03164; glutamate synthase (NADPH) small chain: FX988_03163.
Glycine <=> L-Serine. 5,10-Methylenetetrahydrofolate + Glycine + H2O <=> Tetrahydrofolate + L-Serine (R00945, EC 2.1.2.1). Catalysed by glycine hydroxymethyltransferase: FX988_01397.
L-Serine => Pyruvate. L-Serine <=> Pyruvate + Ammonia (R00220, EC 4.3.1.17, 4.3.1.19). Catalysed by L-serine dehydratase: FX988_01009; threonine dehydratase: FX988_02693.
L-Ornithine => L-Proline. L-Ornithine <=> L-Proline + Ammonia (R00671, EC 4.3.1.12). Catalysed by ornithine cyclodeaminase: FX988_01147.
2-Oxoglutarate <=> L-Glutamate. L-Alanine + 2-Oxoglutarate <=> Pyruvate + L-Glutamate (R00258, EC 2.6.1.2). Catalysed by alanine-synthesizing transaminase: FX988_00534.
(S)-1-Pyrroline-5-carboxylate => L-Proline. L-Proline + NAD+ <=> (S)-1-Pyrroline-5-carboxylate + NADH + H+ (R01248, EC 1.5.1.2). Catalysed by pyrroline-5-carboxylate reductase: FX988_03195.
O-Phospho-L-serine => L-Cysteine. O-Phospho-L-serine + Hydrogen sulfide <=> L-Cysteine + Orthophosphate (R07274, EC 2.5.1.47). Catalysed by cysteine synthase: FX988_00149, FX988_00884.
L-Phenylalanine => L-Tyrosine. Tetrahydrobiopterin + L-Phenylalanine + Oxygen <=> Dihydrobiopterin + L-Tyrosine + H2O (R01795, EC 1.14.16.1). Catalysed by phenylalanine-4-hydroxylase: FX988_03916.
L-Histidinol => L-Histidine. L-Histidinol + 2 NAD+ + H2O <=> L-Histidine + 2 NADH + 2 H+ (R01158, EC 1.1.1.23). Catalysed by histidinol dehydrogenase: FX988_04039.
L-Leucine <=> 4-Methyl-2-oxopentanoate. L-Leucine + 2-Oxoglutarate <=> 4-Methyl-2-oxopentanoate + L-Glutamate (R01090, EC 2.6.1.42). Catalysed by branched-chain amino acid aminotransferase: FX988_04034.

Modules complete in this genome
Valine/isoleucine biosynthesis, pyruvate => valine / 2-oxobutanoate => isoleucine (M00019)
Serine biosynthesis, glycerate-3P => serine (M00020)
Cysteine biosynthesis, serine => cysteine (M00021)
Shikimate pathway, phosphoenolpyruvate + erythrose-4P => chorismate (M00022)
Tryptophan biosynthesis, chorismate => tryptophan (M00023)
Histidine biosynthesis, PRPP => histidine (M00026)
Ornithine biosynthesis, glutamate => ornithine (M00028)
Citrate cycle, first carbon oxidation, oxaloacetate => 2-oxoglutarate (M00010)
Glycolysis, core module involving three-carbon compounds (M00002)
PRPP biosynthesis, ribose-5P => PRPP (M00005)
Pentose phosphate pathway, non-oxidative phase, fructose-6P => ribose-5P (M00007)
Proline biosynthesis, glutamate => proline (M00015)
Lysine biosynthesis, succinyl-DAP pathway, aspartate => lysine (M00016)
Threonine biosynthesis, aspartate => homoserine => threonine (M00018)
Isoleucine biosynthesis, threonine => 2-oxobutanoate => isoleucine (M00570)
Leucine biosynthesis, 2-oxoisovalerate => 2-oxoisocaproate (M00432)
Arginine biosynthesis, ornithine => arginine (M00844)
